pyrimidine deoxyribonucleotide phosphorylation in an organism or community that the file does not name
Subsystem of CC (cumbof/muODE), a genome-scale metabolic model of an organism or community that the file does not name. It holds 17 reactions and 3 genes.

1. ATP:2'-deoxy-5-hydroxymethylcytidine-5'-diphosphate phosphotransferase (rxn00107_c0), EC 2.7.4.6
   ATP + 2'-Deoxy-5-hydroxymethylcytidine-5'-diphosphate ⇌ ADP + 2'-Deoxy-5-hydroxymethylcytidine-5'-triphosphate  (cytosol)
   Genes: CP102277_1_511
   KEGG R00139; MetaNetX MNXR106405

2. ATP:UDP phosphotransferase (rxn00117_c0), EC 2.7.4.6
   ATP + UDP ⇌ ADP + UTP  (cytosol)
   Genes: CP102277_1_511
   KEGG R00156; MetaNetX MNXR101935

3. ATP:UMP phosphotransferase (rxn00119_c0), EC 2.7.4.22, 2.7.4.14
   H+ + ATP + UMP ⇌ ADP + UDP  (cytosol)
   Genes: CP102277_1_1233 or CP102277_1_1278
   KEGG R00158; MetaNetX MNXR105118

4. ATP:GDP phosphotransferase (rxn00237_c0), EC 2.7.4.6
   ATP + GDP ⇌ ADP + GTP  (cytosol)
   Genes: CP102277_1_511
   KEGG R00330; MetaNetX MNXR96119

5. ATP:nucleoside-diphosphate phosphotransferase (rxn00238_c0), EC 2.7.4.6
   ATP + NDP ⇌ ADP + NTP  (cytosol)
   Genes: CP102277_1_511
   KEGG R00331; MetaNetX MNXR106478

6. ATP:CMP phosphotransferase (rxn00364_c0), EC 2.7.4.22, 2.7.4.14
   H+ + ATP + CMP → ADP + CDP  (cytosol)
   Genes: CP102277_1_1233 or CP102277_1_1278
   KEGG R00512; MetaNetX MNXR97047

7. ATP:CDP phosphotransferase (rxn00409_c0), EC 2.7.4.6
   ATP + CDP ⇌ ADP + CTP  (cytosol)
   Genes: CP102277_1_511
   KEGG R00570; MetaNetX MNXR101936

8. ATP:IDP phosphotransferase (rxn00515_c0), EC 2.7.4.6
   ATP + IDP ⇌ ADP + ITP  (cytosol)
   Genes: CP102277_1_511
   KEGG R00722; MetaNetX MNXR101941

9. ATP:dADP phosphotransferase (rxn00839_c0), EC 2.7.4.6
   ATP + dADP ⇌ ADP + dATP  (cytosol)
   Genes: CP102277_1_511
   KEGG R01137; MetaNetX MNXR101940

10. ATP:dCMP phosphotransferase (rxn01219_c0), EC 2.7.4.22, 2.7.4.14
   H+ + ATP + dCMP ⇌ ADP + dCDP  (cytosol)
   Genes: CP102277_1_1233 or CP102277_1_1278
   KEGG R01665; MetaNetX MNXR97053

11. ATP:dCDP phosphotransferase (rxn01673_c0), EC 2.7.4.6
   ATP + dCDP ⇌ ADP + dCTP  (cytosol)
   Genes: CP102277_1_511
   KEGG R02326; MetaNetX MNXR101939

12. ATP:(d)GMP phosphotransferase (rxn01509_c0), EC 2.7.4.8
   H+ + ATP + dGMP ⇌ ADP + dGDP  (cytosol)
   KEGG R02090; MetaNetX MNXR97320

13. ATP:dGDP phosphotransferase (rxn01353_c0), EC 2.7.4.6
   ATP + dGDP ⇌ ADP + dGTP  (cytosol)
   Genes: CP102277_1_511
   KEGG R01857; MetaNetX MNXR96118

14. ATP:dTDP phosphotransferase (rxn01512_c0), EC 2.7.4.6
   ATP + dTDP ⇌ ADP + TTP  (cytosol)
   Genes: CP102277_1_511
   KEGG R02093; MetaNetX MNXR101937

15. ATP:dUDP phosphotransferase (rxn01678_c0), EC 2.7.4.6
   ATP + dUDP ⇌ ADP + dUTP  (cytosol)
   Genes: CP102277_1_511
   KEGG R02331; MetaNetX MNXR101938

16. ATP:dIDP phosphotransferase (rxn02517_c0), EC 2.7.4.6
   ATP + dIDP ⇌ ADP + dITP  (cytosol)
   Genes: CP102277_1_511
   KEGG R03530; MetaNetX MNXR101934

17. ATP:deoxynucleoside-phosphate phosphotransferase (rxn06630_c0), EC 2.7.4.25, 2.7.4.14, 2.7.4.13
   ATP + Deoxynucleoside phosphate ⇌ ADP + Deoxynucleoside diphosphate  (cytosol)
   Genes: CP102277_1_1233

Genes: CP102277_1_511, CP102277_1_1233, CP102277_1_1278